Valine, leucine and isoleucine degradation in an organism or community that the file does not name
Subsystem of 2862_or_mb1_mdr_rdr_dp_mb2_lib_bz_fix (JorgeAEP/JorgeEspejel_MasterThesis), a genome-scale metabolic model of an organism or community that the file does not name. It holds 6 reactions and 16 genes.
The model file names no subsystems; reactions are grouped by the subsystem or pathway that their identifiers have in BiGG, VMH, KEGG or MetaCyc, so a group may be only a fragment of its pathway.

1. 3-hydroxyacyl-CoA dehydratase (3-hydroxyisobutyryl-CoA) (mitochondria) (ECOAH12), EC 4.2.1.17
   2-Methylprop-2-enoyl-CoA + H2O → (S)-3-Hydroxyisobutyryl-CoA  (cytosol)
   Genes: KJDHPH_00053 or KJDHPH_01236 or KJDHPH_01529 or KJDHPH_01725 or KJDHPH_02168 or KJDHPH_03481

2. 2 Methylprop 2 enoyl CoA  2 Methylbut 2 enoyl CoA (ECOAH9ir), EC 4.2.1.17
   Trans-2-Methylbut-2-enoyl-CoA + H2O → (S)-3-Hydroxy-2-methylbutyryl-CoA  (cytosol)
   Genes: KJDHPH_00053 or KJDHPH_01235 or KJDHPH_01236 or KJDHPH_01529 or KJDHPH_01725 or KJDHPH_02168 or KJDHPH_03481

3. 3 hydroxyacyl CoA dehydrogenase  2 Methylacetoacetyl CoA (HACD9), EC 1.1.1.178, 1.1.1.35
   (S)-3-Hydroxy-2-methylbutyryl-CoA + NAD+ ⇌ 2-Methyl-3-acetoacetyl-CoA + H+ + NADH  (cytosol)
   Genes: KJDHPH_00418 or KJDHPH_01722 or KJDHPH_02055 or KJDHPH_02252 or KJDHPH_03481

4. 2-Methylacetyl-CoA thiolase (MACCOAT), EC 2.3.1.16, 2.3.1.9
   2-Methyl-3-acetoacetyl-CoA + CoA → Acetyl-CoA + Propanoyl-CoA  (cytosol)
   Genes: KJDHPH_01723

5. Methylcrotonoyl-CoA carboxylase (MCCC), EC 6.4.1.4
   3-Methylbut-2-enoyl-CoA + ATP + Bicarbonate → 3-Methylglutaconyl-CoA + ADP + H+ + Phosphate  (cytosol)
   Genes: KJDHPH_05673 or (KJDHPH_05665 and KJDHPH_05673) or KJDHPH_01518

6. Methylglutaconyl-CoA hydratase (MGCH), EC 4.2.1.18
   3-Methylglutaconyl-CoA + H2O ⇌ Hydroxymethylglutaryl CoA  (cytosol)
   Genes: KJDHPH_05670